L-tyrosine degradation IV (to 4-methylphenol) in an organism or community that the file does not name
Subsystem of filtered-Reactions.tbl (DriesClose/Validation-PaRMMoSaHN), a genome-scale metabolic model of an organism or community that the file does not name. It holds 3 reactions and 4 genes.

reaction | equation | compartment | EC | gene rule | PMID
rxn00483_c0: L-Tryptophan:2-oxoglutarate aminotransferase | 2-Oxoglutarate + L-Tryptophan <-> L-Glutamate + Indolepyruvate | cytosol | 2.6.1.1, 2.6.1.57, 2.6.1.27 | HFBJIN_21080 or HFBJIN_22180 | -
rxn01947_c0: 5-Hydroxy-L-tryptophan:2-oxoglutarate aminotransferase | 2-Oxoglutarate + 5-Hydroxy-L-tryptophan <-> L-Glutamate + 5-Hydroxyindolepyruvate | cytosol | 2.6.1.1, 2.6.1.57, 2.6.1.27 | HFBJIN_21080 or HFBJIN_22180 | -
rxn05061_c0: 4-hydroxyphenylacetate carboxy-lyase | H+ + 4-Hydroxyphenylacetate -> CO2 + p-Cresol | cytosol | 4.1.1.83 | HFBJIN_01690 or HFBJIN_03950 | -

Genes: HFBJIN_21080, HFBJIN_22180, HFBJIN_01690, HFBJIN_03950